GCA_036503815.1 (dienerlab/2026_strain_course): lipid IVA biosynthesis (P. putida)
Organism: an organism or community that the file does not name
6 reactions and 6 genes.

1. (R)-3-Hydroxytetradecanoly-[acyl-carrier-protein]:UDP-N-acetyl-glucosamine 3-O-(3-hydroxytetradecanoyl)transferase, EC 2.3.1.129
   UDP-N-acetylglucosamine + HMA => UDP-3-O-(beta-hydroxymyristoyl)-N-acetylglucosamine + ACP  (cytosol)
   Genes: AP027764_1_3635
   KEGG R04567; MetaNetX MNXR105028

2. UDP-3-O-[(3R)-3-hydroxymyristoyl]-N-acetylglucosamine amidohydrolase, EC 3.5.1.108
   H2O + UDP-3-O-(beta-hydroxymyristoyl)-N-acetylglucosamine <=> Acetate + UDP-3-O-(beta-hydroxymyristoyl)-D-glucosamine  (cytosol)
   Genes: AP027764_1_3724
   KEGG R04587; MetaNetX MNXR105110

3. (3R)-3-hydroxymyristoyl-[acyl-carrier protein]:UDP-3-O-[(3R)-3-hydroxymyristoyl]-alpha-D-glucosamine N-acetyltransferase, EC 2.3.1.191
   UDP-3-O-(beta-hydroxymyristoyl)-D-glucosamine + HMA => H+ + UDP-2,3-bis(3-hydroxytetradecanoyl)glucosamine + ACP  (cytosol)
   Genes: AP027764_1_3637
   KEGG R04550; MetaNetX MNXR105007

4. UDP-2,3-bis[(3R)-3-hydroxymyristoyl]-alpha-D-glucosamine 2,3-bis[(3R)-3-hydroxymyristoyl]-beta-D-glucosaminyl 1-phosphate phosphohydrolase, EC 3.6.1.54
   H2O + UDP-2,3-bis(3-hydroxytetradecanoyl)glucosamine => 2 H+ + UMP + Lipid X  (cytosol)
   Genes: AP027764_1_3283
   KEGG R04549; MetaNetX MNXR105170

5. UDP-2,3-bis(3-hydroxytetradecanoyl)glucosamine:2,3-bis-(3-hydroxytetradecanoyl)-alpha-D-glucosaminyl-1-phosphate 2,3-bis(3-hydroxytetradecanoyl)-glucosaminyltransferase, EC 2.4.1.182
   UDP-2,3-bis(3-hydroxytetradecanoyl)glucosamine + Lipid X <=> UDP + Lipid A disaccharide  (cytosol)
   Genes: AP027764_1_3634
   KEGG R04606; MetaNetX MNXR101119

6. ATP:2,3,2',3'-tetrakis(3-hydroxytetradecanoyl)-D-glucosaminyl-beta-D-1,6-glucosaminyl-alpha-phosphate 4-O'-phosphotransferase, EC 2.7.1.130
   ATP + Lipid A disaccharide => H+ + ADP + Lipid IV(A)  (cytosol)
   Genes: AP027764_1_2911
   KEGG R04657; MetaNetX MNXR104762